A KEGG organism pathway
Organism: Rhizobium sp. BT03 (Prokaryotes > Bacteria > Alphaproteobacteria > Rhizobium)
Projected from a reference pathway through KEGG orthologs, so not all of it need apply to this organism.
Only part of this genome's gene assignments is listed here.

Reaction sequence 1 (genes listed for only part of it)
1) Acetyl-[acyl-carrier protein] + Malonyl-[acyl-carrier protein] => Acetoacetyl-[acp]. Acetyl-[acyl-carrier protein] + Malonyl-[acyl-carrier protein] <=> Acetoacetyl-[acp] + CO2 + Acyl-carrier protein (R04355, EC 2.3.1.179, 2.3.1.41). Catalysed by 3-oxoacyl-[acyl-carrier-protein] synthase I: fabB (QMO80_002488); 3-oxoacyl-[acyl-carrier-protein] synthase II: QMO80_000072.
2) Acetoacetyl-[acp] => (3R)-3-Hydroxybutanoyl-[acyl-carrier protein]. Reaction R04533.
3) (3R)-3-Hydroxybutanoyl-[acyl-carrier protein] => But-2-enoyl-[acyl-carrier protein]. (3R)-3-Hydroxybutanoyl-[acyl-carrier protein] <=> But-2-enoyl-[acyl-carrier protein] + H2O (R04428, EC 4.2.1.59). Catalysed by 3-hydroxyacyl-[acyl-carrier protein] dehydratase / trans-2-decenoyl-[acyl-carrier protein] isomerase: fabA (QMO80_002489).
4) But-2-enoyl-[acyl-carrier protein] => Butyryl-[acp]. Butyryl-[acp] + NAD+ <=> But-2-enoyl-[acyl-carrier protein] + NADH + H+ (R04429, EC 1.3.1.9). Catalysed by enoyl-[acyl-carrier protein] reductase I: fabI (QMO80_001626), fabI (QMO80_002487). Alternatively: Butyryl-[acp] + NADP+ <=> But-2-enoyl-[acyl-carrier protein] + NADPH + H+ (R04430, EC 1.3.1.10). Catalysed by enoyl-[acyl-carrier protein] reductase I: fabI.
5) Butyryl-[acp] + Malonyl-[acyl-carrier protein] => 3-Oxohexanoyl-[acp]. Butyryl-[acp] + Malonyl-[acyl-carrier protein] <=> 3-Oxohexanoyl-[acp] + CO2 + Acyl-carrier protein (R04952, EC 2.3.1.179, 2.3.1.41). Catalysed by 3-oxoacyl-[acyl-carrier-protein] synthase I: fabB; 3-oxoacyl-[acyl-carrier-protein] synthase II: QMO80_000072.
6) 3-Oxohexanoyl-[acp] => (3R)-3-Hydroxyhexanoyl-[acyl-carrier protein]. Reaction R04953.
7) (3R)-3-Hydroxyhexanoyl-[acyl-carrier protein] => trans-Hex-2-enoyl-[acp]. (3R)-3-Hydroxyhexanoyl-[acyl-carrier protein] <=> trans-Hex-2-enoyl-[acp] + H2O (R04954, EC 4.2.1.59). Catalysed by 3-hydroxyacyl-[acyl-carrier protein] dehydratase / trans-2-decenoyl-[acyl-carrier protein] isomerase: fabA.
8) trans-Hex-2-enoyl-[acp] => Hexanoyl-[acp]. Hexanoyl-[acp] + NAD+ <=> trans-Hex-2-enoyl-[acp] + NADH + H+ (R04955, EC 1.3.1.9). Catalysed by enoyl-[acyl-carrier protein] reductase I: fabI. Alternatively: Hexanoyl-[acp] + NADP+ <=> trans-Hex-2-enoyl-[acp] + NADPH + H+ (R04956, EC 1.3.1.10). Catalysed by enoyl-[acyl-carrier protein] reductase I: fabI.
9) Hexanoyl-[acp] + Malonyl-[acyl-carrier protein] => 3-Oxooctanoyl-[acp]. Hexanoyl-[acp] + Malonyl-[acyl-carrier protein] <=> 3-Oxooctanoyl-[acp] + CO2 + Acyl-carrier protein (R04957, EC 2.3.1.179, 2.3.1.41). Catalysed by 3-oxoacyl-[acyl-carrier-protein] synthase I: fabB; 3-oxoacyl-[acyl-carrier-protein] synthase II: QMO80_000072.
10) 3-Oxooctanoyl-[acp] => (3R)-3-Hydroxyoctanoyl-[acyl-carrier protein]. Reaction R04536.
11) (3R)-3-Hydroxyoctanoyl-[acyl-carrier protein] => trans-Oct-2-enoyl-[acp]. (3R)-3-Hydroxyoctanoyl-[acyl-carrier protein] <=> trans-Oct-2-enoyl-[acp] + H2O (R04537, EC 4.2.1.59). Catalysed by 3-hydroxyacyl-[acyl-carrier protein] dehydratase / trans-2-decenoyl-[acyl-carrier protein] isomerase: fabA.
12) trans-Oct-2-enoyl-[acp] => Octanoyl-[acp]. Octanoyl-[acp] + NAD+ <=> trans-Oct-2-enoyl-[acp] + NADH + H+ (R04958, EC 1.3.1.9). Catalysed by enoyl-[acyl-carrier protein] reductase I: fabI. Alternatively: Octanoyl-[acp] + NADP+ <=> trans-Oct-2-enoyl-[acp] + NADPH + H+ (R04959, EC 1.3.1.10). Catalysed by enoyl-[acyl-carrier protein] reductase I: fabI.
13) Octanoyl-[acp] + Malonyl-[acyl-carrier protein] => 3-Oxodecanoyl-[acp]. Octanoyl-[acp] + Malonyl-[acyl-carrier protein] <=> 3-Oxodecanoyl-[acp] + CO2 + Acyl-carrier protein (R04960, EC 2.3.1.179, 2.3.1.41). Catalysed by 3-oxoacyl-[acyl-carrier-protein] synthase I: fabB; 3-oxoacyl-[acyl-carrier-protein] synthase II: QMO80_000072.
14) 3-Oxodecanoyl-[acp] => (3R)-3-Hydroxydecanoyl-[acyl-carrier protein]. Reaction R04534.
15) (3R)-3-Hydroxydecanoyl-[acyl-carrier protein] => trans-Dec-2-enoyl-[acp]. (3R)-3-Hydroxydecanoyl-[acyl-carrier protein] <=> trans-Dec-2-enoyl-[acp] + H2O (R04535, EC 4.2.1.59). Catalysed by 3-hydroxyacyl-[acyl-carrier protein] dehydratase / trans-2-decenoyl-[acyl-carrier protein] isomerase: fabA.
16) trans-Dec-2-enoyl-[acp] => Decanoyl-[acp]. Decanoyl-[acp] + NAD+ <=> trans-Dec-2-enoyl-[acp] + NADH + H+ (R04961, EC 1.3.1.9). Catalysed by enoyl-[acyl-carrier protein] reductase I: fabI. Alternatively: Decanoyl-[acp] + NADP+ <=> trans-Dec-2-enoyl-[acp] + NADPH + H+ (R04962, EC 1.3.1.10). Catalysed by enoyl-[acyl-carrier protein] reductase I: fabI.
17) Decanoyl-[acp] + Malonyl-[acyl-carrier protein] => 3-Oxododecanoyl-[acp]. Decanoyl-[acp] + Malonyl-[acyl-carrier protein] <=> 3-Oxododecanoyl-[acp] + CO2 + Acyl-carrier protein (R04963, EC 2.3.1.179, 2.3.1.41). Catalysed by 3-oxoacyl-[acyl-carrier-protein] synthase I: fabB; 3-oxoacyl-[acyl-carrier-protein] synthase II: QMO80_000072.
18) 3-Oxododecanoyl-[acp] => (3R)-3-Hydroxydodecanoyl-[acyl-carrier protein]. Reaction R04964.
19) (3R)-3-Hydroxydodecanoyl-[acyl-carrier protein] => trans-Dodec-2-enoyl-[acp]. (3R)-3-Hydroxydodecanoyl-[acyl-carrier protein] <=> trans-Dodec-2-enoyl-[acp] + H2O (R04965, EC 4.2.1.59). Catalysed by 3-hydroxyacyl-[acyl-carrier protein] dehydratase / trans-2-decenoyl-[acyl-carrier protein] isomerase: fabA.
20) trans-Dodec-2-enoyl-[acp] => Dodecanoyl-[acyl-carrier protein]. Dodecanoyl-[acyl-carrier protein] + NAD+ <=> trans-Dodec-2-enoyl-[acp] + NADH + H+ (R04724, EC 1.3.1.9). Catalysed by enoyl-[acyl-carrier protein] reductase I: fabI. Alternatively: Dodecanoyl-[acyl-carrier protein] + NADP+ <=> trans-Dodec-2-enoyl-[acp] + NADPH + H+ (R04725, EC 1.3.1.10). Catalysed by enoyl-[acyl-carrier protein] reductase I: fabI.
21) Dodecanoyl-[acyl-carrier protein] + Malonyl-[acyl-carrier protein] => 3-Oxotetradecanoyl-[acp]. Dodecanoyl-[acyl-carrier protein] + Malonyl-[acyl-carrier protein] <=> 3-Oxotetradecanoyl-[acp] + CO2 + Acyl-carrier protein (R04726, EC 2.3.1.179, 2.3.1.41). Catalysed by 3-oxoacyl-[acyl-carrier-protein] synthase I: fabB; 3-oxoacyl-[acyl-carrier-protein] synthase II: QMO80_000072.
22) 3-Oxotetradecanoyl-[acp] => (3R)-3-Hydroxytetradecanoyl-[acyl-carrier protein]. Reaction R04566.
23) (3R)-3-Hydroxytetradecanoyl-[acyl-carrier protein] => trans-Tetradec-2-enoyl-[acp]. (3R)-3-Hydroxytetradecanoyl-[acyl-carrier protein] <=> trans-Tetradec-2-enoyl-[acp] + H2O (R04568, EC 4.2.1.59). Catalysed by 3-hydroxyacyl-[acyl-carrier protein] dehydratase / trans-2-decenoyl-[acyl-carrier protein] isomerase: fabA.
24) trans-Tetradec-2-enoyl-[acp] => Tetradecanoyl-[acp]. Tetradecanoyl-[acp] + NAD+ <=> trans-Tetradec-2-enoyl-[acp] + NADH + H+ (R04966, EC 1.3.1.9). Catalysed by enoyl-[acyl-carrier protein] reductase I: fabI. Alternatively: Tetradecanoyl-[acp] + NADP+ <=> trans-Tetradec-2-enoyl-[acp] + NADPH + H+ (R04967, EC 1.3.1.10). Catalysed by enoyl-[acyl-carrier protein] reductase I: fabI.
25) Tetradecanoyl-[acp] + Malonyl-[acyl-carrier protein] => 3-Oxohexadecanoyl-[acp]. Tetradecanoyl-[acp] + Malonyl-[acyl-carrier protein] <=> 3-Oxohexadecanoyl-[acp] + CO2 + Acyl-carrier protein (R04968, EC 2.3.1.179, 2.3.1.41). Catalysed by 3-oxoacyl-[acyl-carrier-protein] synthase I: fabB; 3-oxoacyl-[acyl-carrier-protein] synthase II: QMO80_000072.
26) 3-Oxohexadecanoyl-[acp] => (3R)-3-Hydroxypalmitoyl-[acyl-carrier protein]. Reaction R04543.
27) (3R)-3-Hydroxypalmitoyl-[acyl-carrier protein] => trans-Hexadec-2-enoyl-[acp]. (3R)-3-Hydroxypalmitoyl-[acyl-carrier protein] <=> trans-Hexadec-2-enoyl-[acp] + H2O (R04544, EC 4.2.1.59). Catalysed by 3-hydroxyacyl-[acyl-carrier protein] dehydratase / trans-2-decenoyl-[acyl-carrier protein] isomerase: fabA.
28) trans-Hexadec-2-enoyl-[acp] => Hexadecanoyl-[acp]. Hexadecanoyl-[acp] + NAD+ <=> trans-Hexadec-2-enoyl-[acp] + NADH + H+ (R04969, EC 1.3.1.9). Catalysed by enoyl-[acyl-carrier protein] reductase I: fabI. Alternatively: Hexadecanoyl-[acp] + NADP+ <=> trans-Hexadec-2-enoyl-[acp] + NADPH + H+ (R04970, EC 1.3.1.10). Catalysed by enoyl-[acyl-carrier protein] reductase I: fabI.

Further reactions
* trans-Hexadec-2-enoyl-CoA <=> (S)-3-Hydroxyhexadecanoyl-CoA. (S)-3-Hydroxyhexadecanoyl-CoA <=> trans-Hexadec-2-enoyl-CoA + H2O (R04738, EC 4.2.1.17). Catalysed by enoyl-CoA hydratase: QMO80_002219.
* trans-Tetradec-2-enoyl-CoA <=> (S)-3-Hydroxytetradecanoyl-CoA. (S)-3-Hydroxytetradecanoyl-CoA <=> trans-Tetradec-2-enoyl-CoA + H2O (R04740, EC 4.2.1.17). Catalysed by enoyl-CoA hydratase: QMO80_002219.
* 2-trans-Dodecenoyl-CoA <=> (S)-3-Hydroxydodecanoyl-CoA. (S)-3-Hydroxydodecanoyl-CoA <=> 2-trans-Dodecenoyl-CoA + H2O (R04170, EC 4.2.1.17). Catalysed by enoyl-CoA hydratase: QMO80_002219.
* trans-Dec-2-enoyl-CoA <=> (S)-Hydroxydecanoyl-CoA. (S)-Hydroxydecanoyl-CoA <=> trans-Dec-2-enoyl-CoA + H2O (R04744, EC 4.2.1.17). Catalysed by enoyl-CoA hydratase: QMO80_002219.
* trans-Oct-2-enoyl-CoA <=> (S)-3-Hydroxyoctanoyl-CoA. (S)-3-Hydroxyoctanoyl-CoA <=> trans-Oct-2-enoyl-CoA + H2O (R04746, EC 4.2.1.17). Catalysed by enoyl-CoA hydratase: QMO80_002219.
* Hexanoyl-CoA => trans-Hex-2-enoyl-CoA. Hexanoyl-CoA + FAD <=> trans-Hex-2-enoyl-CoA + FADH2 (R04751, EC 1.3.8.1). Catalysed by butyryl-CoA dehydrogenase: QMO80_005979.
* trans-Hex-2-enoyl-CoA <=> (S)-Hydroxyhexanoyl-CoA. (S)-Hydroxyhexanoyl-CoA <=> trans-Hex-2-enoyl-CoA + H2O (R04749, EC 4.2.1.17). Catalysed by enoyl-CoA hydratase: QMO80_002219.
* 3-Oxohexanoyl-CoA <=> Butanoyl-CoA + Acetyl-CoA. Acetyl-CoA + Butanoyl-CoA <=> CoA + 3-Oxohexanoyl-CoA (R01177, EC 2.3.1.9). Catalysed by acetyl-CoA C-acetyltransferase: QMO80_002751.
* Butanoyl-CoA <=> Crotonoyl-CoA. Butanoyl-CoA + FAD <=> FADH2 + Crotonoyl-CoA (R01175, EC 1.3.8.1). Catalysed by butyryl-CoA dehydrogenase: QMO80_005979.
* Crotonoyl-CoA <=> (S)-3-Hydroxybutanoyl-CoA. (S)-3-Hydroxybutanoyl-CoA <=> Crotonoyl-CoA + H2O (R03026, EC 4.2.1.17). Catalysed by enoyl-CoA hydratase: QMO80_002219.
* Acetoacetyl-CoA <=> Acetyl-CoA. 2 Acetyl-CoA <=> CoA + Acetoacetyl-CoA (R00238, EC 2.3.1.9). Catalysed by acetyl-CoA C-acetyltransferase: QMO80_002751.
* Acetyl-CoA => Malonyl-CoA. ATP + Acetyl-CoA + HCO3- <=> ADP + Orthophosphate + Malonyl-CoA (R00742, EC 6.4.1.2). Catalysed by acetyl-CoA carboxylase, biotin carboxylase subunit: accC (QMO80_000680), accC (QMO80_006096); acetyl-CoA carboxylase carboxyl transferase subunit beta: accD (QMO80_002618).
* Malonyl-CoA => Malonyl-[acyl-carrier protein]. Malonyl-CoA + Acyl-carrier protein <=> CoA + Malonyl-[acyl-carrier protein] (R01626, EC 2.3.1.39). Catalysed by [acyl-carrier-protein] S-malonyltransferase: fabD (QMO80_001134).
* Hexadecanoyl-[acp] => 3-Oxostearoyl-[acp]. Hexadecanoyl-[acp] + Malonyl-[acyl-carrier protein] <=> 3-Oxostearoyl-[acp] + Acyl-carrier protein + CO2 (R07762, EC 2.3.1.179, 2.3.1.41). Catalysed by 3-oxoacyl-[acyl-carrier-protein] synthase I: fabB; 3-oxoacyl-[acyl-carrier-protein] synthase II: QMO80_000072.
* (2E)-Octadecenoyl-[acp] => Octadecanoyl-[acyl-carrier protein]. (2E)-Octadecenoyl-[acp] + NADH + H+ <=> Octadecanoyl-[acyl-carrier protein] + NAD+ (R07765, EC 1.3.1.9). Catalysed by enoyl-[acyl-carrier protein] reductase I: fabI.

Name of this pathway: Fatty acid metabolism - Rhizobium sp. BT03
KEGG pathway rhiz01212
Class: Pathway map

Modules complete in this genome
* Fatty acid biosynthesis, elongation (M00083)
